One subsystem of Model Exported from COBRA Toolbox (HaijiaoShi/BIM), a genome-scale metabolic model of an organism or community that the file does not name: 18 reactions and 8 genes.
The model file names no subsystems; reactions are grouped by the subsystem or pathway that their identifiers have in BiGG, VMH, KEGG or MetaCyc, so a group may be only a fragment of its pathway.

1. Fe2+:oxygen oxidoreductase, EC 1.16.3.1
   4 Fe2+ + 4 H+ + Oxygen => 4 Fe3+ + 2 H2O  (cytosol)
   Genes: RTMO03707

2. protoporphyrinogen-IX:oxygen oxidoreductase, EC 1.3.3.4
   3 Oxygen + Protoporphyrinogen => 3 H2O2 + Protoporphyrin  (cytosol)
   Genes: RTMO04697

3. precorrin-6Y:NADP+ oxidoreductase (No1), EC 1.3.1.54
   H+ + NADPH + Precorrin 6X + 0.048965 prot_AOT13_RS11910 => NADP+ + Precorrin 6Y  (cytosol)
   Genes: RTMO02158

4. S-Adenosyl-L-methionine:1-precorrin-6Y C5,15-methyltransferase (C-12-decarboxylating) (No1), EC 2.1.1.132
   2 S-Adenosyl-L-methionine + Precorrin 6Y + 0.66068 prot_AOT13_RS11925 => 2 S-Adenosyl-L-homocysteine + CO2 + 2 H+ + Precorrin 8X  (cytosol)
   Genes: RTMO02155

5. cobalt-precorrin-4 methyltransferase (reversible)
   S-Adenosyl-L-homocysteine + Cobalt-precorrin 5 => S-Adenosyl-L-methionine + copre4  (cytosol)

6. S-adenosyl-L-methionine:precorrin-4 C20-methyltransferase, EC 2.1.1.130
   S-Adenosyl-L-methionine + 7 H+ + Precorrin => S-Adenosyl-L-homocysteine + Precorrin 3A  (cytosol)
   Genes: RTMO02154

7. S-adenosyl-L-methionine:precorrin-4 C11 methyltransferase, EC 2.1.1.133
   S-Adenosyl-L-methionine + Precorrin 4 => S-Adenosyl-L-homocysteine + H+ + Precorrin 5  (cytosol)
   Genes: RTMO02153

8. cobalt-precorrin-4 methyltransferase
   S-Adenosyl-L-methionine + copre4 => S-Adenosyl-L-homocysteine + Cobalt-precorrin 5  (cytosol)

9. Hydroxymethylbilane breakdown (spontaneous)
   Hydroxymethylbilane => H2O + Uroporphyrinogen I  (cytosol)
   Genes: RTMO12345

10. Uroporphyrinogen I carboxy-lyase (No1), EC 4.1.1.37
   8 H+ + Uroporphyrinogen I + 0.41041 prot_AOT13_RS06810 => 4 CO2 + Coproporphyrinogen I  (cytosol)
   Genes: RTMO03677

11. (2E,6E)-farnesyl-diphosphate:protoheme IX farnesyltranstransferase
   trans,trans-Farnesyl + H2O + Heme => Heme + Pyrophosphate  (cytosol)

12. ferroheme o:acceptor C-81-oxidoreductase (heme a-forming)
   2 Acceptor + H2O + Heme => Heme A + 2 Hydrogen-acceptor  (cytosol)

13. ferroheme o:acceptor C-81-oxidoreductase (heme a-forming) (reversible)
   Heme A + 2 Hydrogen-acceptor => 2 Acceptor + H2O + Heme  (cytosol)

14. (2E,6E)-farnesyl-diphosphate:protoheme IX farnesyltranstransferase (reversible)
   Heme + Pyrophosphate => trans,trans-Farnesyl + H2O + Heme  (cytosol)

15. L-glutamate:tRNA(Glu) ligase (AMP-forming)
   ATP + L-Glutamate + TRNA (Glu) => AMP + L-Glutamyl-tRNA(Glu) + Pyrophosphate  (cytosol)

16. L-glutamate:tRNA(Glu) ligase (AMP-forming) (reversible)
   AMP + L-Glutamyl-tRNA(Glu) + Pyrophosphate => ATP + L-Glutamate + TRNA (Glu)  (cytosol)

17. porphobilinogen:(4-[2-carboxyethyl]-3-[carboxymethyl]pyrrol-2-yl)methyltransferase (hydrolysing);
   H2O + 4 Porphobilinogen => Hydroxymethylbilane + 4 Ammonium  (cytosol)

18. porphobilinogen:(4-[2-carboxyethyl]-3-[carboxymethyl]pyrrol-2-yl)methyltransferase (hydrolysing); (reversible)
   Hydroxymethylbilane + 4 Ammonium => H2O + 4 Porphobilinogen  (cytosol)

Genes: RTMO03707, RTMO04697, RTMO02154, RTMO12345, RTMO02153, RTMO03677, RTMO02155, RTMO02158

Subsystem: Porphyrin and chlorophyll metabolism